AGORA2 Escherichia coli p0305293 1: Inositol phosphate metabolism
Organism: Escherichia coli p0305293 1
3 reactions and 1 gene.

reaction | equation | compartment | EC | gene rule | PMID
Myo-Inositol 1-Phosphatase | H2O + 1D-myo-inositol 1-phosphate(2-) → myo-inositol + phosphate | cytosol | 3.1.3.25 | ECP03052931_RS15135 | -
Myo-Inositol 3-Phosphatase | H2O + 1D-myo-inositol 3-phosphate(2-) → myo-inositol + phosphate | cytosol | 3.1.3.25 | ECP03052931_RS15135 | -
Myo-Inositol 4-Phosphatase | H2O + 1D-myo-inositol 4-phosphate(2-) → myo-inositol + phosphate | cytosol | 3.1.3.25 | ECP03052931_RS15135 | -